Exchange and demand reactions in Shigella flexneri 2a (genome 42897.88)
Subsystem of BiGGr 42897_88, a genome-scale metabolic model of Shigella flexneri 2a (genome 42897.88). It holds 337 reactions.

Boundary reactions, extracellular space, both ways: hydrogenphosphate; carbon dioxide; iron(3+); hydron; manganese(2+); iron(2+); D-glucopyranose; zinc(2+); magnesium(2+); cob(I)alamin(1-); calcium(2+); nickel(2+); copper(2+); selenate; cobalt(2+); water; molybdate; sulfate; ammonium; potassium(1+); sodium(1+); chloride; dioxygen; tungstate; selenite(2-).
Boundary reactions, extracellular space, leaves the system: L-methionine; L-methionine (S)-S-oxide; N-acetyl-D-glucosamine; cellobiose; (R)-carnitine; hypoxanthine; L-isoleucine zwitterion; choline; (S)-lactate; L-leucine zwitterion; D-gluconate; nitrate; L-ornithinium(1+); L-glutamine; L-proline; glycerol; D-mannopyranose; adenine; gamma-aminobutyric acid; acetate; 2-oxoglutarate(2-); L-alanine; L-argininium(1+); L-aspartate(1-); pyruvate; succinate(2-); thymidine; D-ribofuranose; L-tyrosine; cytidine; 2'-deoxycytidine; fumarate(2-); D-glucitol; L-glutamate(1-); guanine; biotinate; 1,4-butanediammonium; spermidine(3+); thymine; xanthosine; 1-(5-hydroxy-2-oxo-2,3-dihydroimidazol-4-yl)urea; uracil; L-valine zwitterion; 7H-xanthine; 2'-deoxyguanosine; aldehydo-L-arabinose; beta-D-fructofuranose; alpha-D-galactose; D-xylopyranose; 2'-deoxyuridine; formate; glycine; dihydrogen; L-lysinium(1+); L-serine; thiamine(1+); L-tryptophan zwitterion; 2'-deoxyinosine; FMN; glutathione disulfide(2-); trimethylamine N-oxide; acetaldehyde; melibiose; sucrose; alpha,alpha-trehalose; palmitoleate; (R)-lactate; myristoleate; hydrogen sulfide; glutathionate(1-); meso-2,6-diaminopimelic acid dizwitterion; N-acetyl-beta-neuraminate; adenosine 5'-monophosphate(2-); dihydroxyacetone; alpha-L-fucose; D-Methionine; L-tartrate(2-); taurine; Maltopentaose; D-glyceraldehyde; D-glucopyranuronate; NMN(-); carbamimidic acid; beta-D-fructofuranose 6-phosphate(2-); L-rhamnopyranose; tetradecanoate; glycolate; D-glucopyranose 6-phosphate(2-); 2-dehydro-3-deoxy-D-gluconate; S-methyl-L-methionine; galactarate(2-); L-idonate; 3H-indole; trans-3-coumarate; acetoacetate; N-acetyl-D-mannosamine; aldehydo-D-galacturonate; adenosine; inosine; sn-glycerol 3-phosphate(2-); butyrate; lactose; octadecanoate; nicotinate; 2'-deoxyadenosine; D-serine; alpha-D-glucosamine 6-phosphate(1-); cadaverine(2+); oleate; cyanate; D-galactonate; glycine betaine; sulfite; L-ascorbic acid; beta-alanine; agmatinium(2+); myo-inositol hexakisphosphate(12-); hydrogenphosphite; hexanoate; L-lyxopyranose; N-Acetylmuramate; decanoate; aldehydo-D-allose; octanoate; 4-(trimethylammonio)butanoate; L-xylulose; GDP(3-); GTP(4-); trimethylammonium; D-fructofuranuronate; Maltotriose; cobinamide; Aerobactin; Coprogen; methane; cobamamide; propionate; nitric oxide; Flavin adenine dinucleotide oxidized; methanol; Fe(III)dicitrate; Fe(III)hydroxamate; Ferrichrome; Fe-enterobactin; Generic ferrioxamine-Fe-III; 3'-AMP(2-); guanosine 3'-monophosphate(2-); 3'-UMP(2-); D-glycerate; (enterobacterial common antigen)x4 core oligosaccharide lipid A.
Boundary reactions, extracellular space, leaves the system: (R)-malate(2-); mercury(2+); ferroheme b(2-); methanesulfonate; 2',3'-cyclic AMP(1-); 2',3'-cyclic GMP(1-); 2',3'-cyclic UMP(1-); sulfonatoacetate; butane-1-sulfonate; ethanesulfonate; tyraminium; IMP(2-); Fe(III)hydoxamate, unloaded; 2,3-diaminopropionate; cadmium(2+); enterobactin; Ferrichrome minus Fe(III); L-cysteinylglycine zwitterion; N,N'-diacetylchitobiose; guanosine 5'-monophosphate(2-); hydrogen peroxide; uridine 5'-monophosphate(2-); pyridoxaminium(1+); fructosyllysine(1+); Phosphoethanolamine KDO(2)-lipid (A); Hepta-acylated core oligosaccharide lipid A (E. coli); ethanolaminium(1+); hexadecanoate; D-glucarate(2-); D-alanine; D-mannitol; maltose; (R)-pantothenate; L-asparagine; citrate(3-); (S)-malate(2-); nitrite; 2-ammonio-2-deoxy-D-glucopyranose; myo-inositol; L-phenylalanine zwitterion; L-threonine zwitterion; uridine; dodecanoate; D-ribofuranose 5-phosphate(2-); glycerol 2-phosphate(2-); Hepta-acylated KDO(2)-lipid (A); cytidine 5'-monophosphate(2-); Maltohexaose; cytosine; ethanol; glycerophosphatidylethanolamine; phenylacetaldehyde; L-histidine zwitterion; dimethyl sulfoxide; (S)-propane-1,2-diol; 3-phenylpropionate; N-acetyl-alpha-D-glucosamine 1-phosphate(2-); galactitol; 1-phosphonato-alpha-D-glucuronate(3-); O-phosphonato-L-threonine(2-); formaldehyde; pyridoxine; N-acetyl-alpha-D-galactosamine; sulfur dioxide; dimethyl sulfide; N-acetyl-alpha-D-galactosamine 1-phosphate(2-); hydrogen cyanide; O(4)-phosphonatotyrosine(2-); UDP-N-acetyl-alpha-D-glucosamine(2-); UDP-N-acetyl-alpha-D-galactosamine(2-); UDP-alpha-D-glucose(2-); UDP-alpha-D-galactose(2-); UDP-alpha-D-glucuronate(3-); 1,4-alpha-D-glucan; O-phosphonato-L-serine(2-); 5'-xanthylate(2-); 2'-deoxyadenosine 5'-monophosphate(2-); 2'-deoxyinosine 5'-phosphate(2-); isethionate; arsenite(3-); thiocyanate; Ferric 2,3-dihydroxybenzoylserine; Ferroxamine minus Fe(3); choline alfoscerate; sn-glycero-3-phosphoglycerol(1-); 1-(sn-glycero-3-O-phosphonato)-1D-myo-inositol; sn-glycero-3-phosphoserine(1-); 2-phenylethanaminium; 3,4-dihydroxyphenylacetaldehyde; L-cysteine zwitterion; guanosine; orotate; 2-(alpha-D-mannosyl)-D-glycerate; L-methionine (R)-S-oxide; 2'-deoxyguanosine 5'-monophosphate(2-); (4-hydroxyphenyl)acetaldehyde; 3-(3-hydroxyphenyl)propanoate; alpha-D-mannose 6-phosphate(2-); Thiosulfate; dinitrogen oxide; Maltotetraose; D-alanyl-D-alanine zwitterion; dTMP(2-); (R)-lipoic acid; pyridoxal; D-glucopyranose 1-phosphate(2-); L-prolinylglycine zwitterion; beta-D-galactose; dUMP(2-); (R)-propane-1,2-diol; superoxide; alpha-D-galactose 1-phosphate(2-); 2'-deoxycytosine 5'-monophosphate(2-); 2',3'-cyclic CMP(1-); 3'-CMP(2-); 7H-purine-2,6,8-triol; shikimate; Coprogen unloaded (no Fe(III)); silver(1+); D-cysteine zwitterion; O-acetyl-L-serine; copper(1+); aerobactinate(3-); dopaminium(1+); D-tartrate(2-); L-galactonate; L-homoserine; (S)-carnitine; L-alanine-D-glutamate-meso-2,6-diaminoheptanedioate-D-alanine; 5-dehydro-D-gluconate; L-alanine-D-glutamate-meso-2,6-diaminoheptanedioate; psicosyllysine(1+); N-Acetyl-D-glucosamine(anhydrous)N-Acetylmuramic acid; propanal; L-alanyl-D-glutamate(1-); S-methyl-5-thio-D-ribofuranose; L-alanyl-L-glutamate(1-); tetracycline zwitterion; minocycline zwitterion; hydroquinone O-beta-D-glucopyranoside; D-xylonate; (2R,4S)-2-methyltetrahydrofuran-2,3,3,4-tetrol; doxorubicin; 3-sulfopropanediol(1-); caesium(1+); Fusidic acid; methylphosphonate(1-); chloramphenicol; novobiocin; 2-deoxy-D-glucopyranose.
Boundary reactions, extracellular space, leaves the system: 6-sulfo-alpha-D-quinovose(1-); N-(4-aminobenzoyl)-L-glutamate; rifampicin; 1-O-methyl-Beta-D-glucuronate; (-)-quinic acid; 3-hydroxypropionate.
Boundary reactions, cytosol, leaves the system: S-adenosyl-4-methylthio-2-oxobutanoate; 5-deoxy-D-ribose; oxamate; ammonioacetaldehyde; p-cresol; (2R,4S)-2-methyltetrahydrofuran-2,3,3,4-tetrol.